One subsystem of iJO1366 (MEWorkbench/mewcore), a genome-scale metabolic model of Escherichia coli str. K-12 substr. MG1655: 15 reactions and 10 genes.

- 2 Undecaprenyl-diphospho-N-acetylmuramoyl-(N-acetylglucosamine)-L-ala-D-glu-meso-2,6-diaminopimeloyl-D-ala-D-ala [cytoplasm] -> 2 Undecaprenyl diphosphate [cytoplasm] + 2 H+ [cytoplasm] + two linked disacharide pentapeptide murein units (uncrosslinked, middle of chain) [periplasm]. murein polymerizing transglycosylase, encoded by ((mrcA and murJ) or (mrcB and murJ)) or (murJ and pbpC).
- two linked disacharide pentapeptide murein units (uncrosslinked, middle of chain) + H2O -> two linked disacharide pentapeptide and tripeptide murein units (uncrosslinked, middle of chain) + D-Alanyl-D-alanine in the periplasm. murein L,D-carboxypeptidase (murein5p5p) (periplasm) (EC 3.4.17.13), no gene assigned.
- two linked disacharide pentapeptide and tripeptide murein units (uncrosslinked, middle of chain) + H2O -> two linked disacharide tetrapeptide and tripeptide murein units (uncrosslinked, middle of chain) + D-Alanine in the periplasm. murein D,D-carboxypeptidase (murein5p3p) (periplasm) (EC 3.4.16.4), encoded by ((dacA or dacB) or dacC) or dacD.
- two linked disacharide tetrapeptide and tripeptide murein units (uncrosslinked, middle of chain) + H2O -> D-Alanine + two linked disacharide tripeptide murein units (uncrosslinked, middle of chain) in the periplasm. murein L,D-carboxypeptidase (murein4p3p) (periplasm) (EC 3.4.17.13), no gene assigned.
- two linked disacharide pentapeptide murein units (uncrosslinked, middle of chain) + H2O -> two linked disacharide pentapeptide and tetrapeptide murein units (uncrosslinked, middle of chain) + D-Alanine in the periplasm. murein D,D-carboxypeptidase (murein5p5p) (periplasm) (EC 3.4.16.4), encoded by ((dacA or dacB) or dacC) or dacD.
- two linked disacharide pentapeptide and tetrapeptide murein units (uncrosslinked, middle of chain) + H2O -> two linked disacharide tetrapeptide murein units (uncrosslinked, middle of chain) + D-Alanine in the periplasm. murein D,D-carboxypeptidase (murein5p4p) (periplasm) (EC 3.4.16.4), encoded by ((dacA or dacB) or dacC) or dacD.
- two linked disacharide tetrapeptide murein units (uncrosslinked, middle of chain) + H2O -> two linked disacharide tetrapeptide and tripeptide murein units (uncrosslinked, middle of chain) + D-Alanine in the periplasm. murein L,D-carboxypeptidase (murein4p4p) (periplasm) (EC 3.4.17.13), no gene assigned.
- two linked disacharide pentapeptide murein units (uncrosslinked, middle of chain) -> two disacharide linked murein units, pentapeptide corsslinked tripeptide (A2pm->A2pm) (middle of chain) + D-Alanyl-D-alanine in the periplasm. murein crosslinking transpeptidase 1B:(A2pm->A2pm) (periplasm), encoded by mrcB or mrcA.
- two disacharide linked murein units, pentapeptide corsslinked tripeptide (A2pm->A2pm) (middle of chain) + H2O -> two disacharide linked murein units, tripeptide crosslinked tripeptide (A2pm->A2pm) (middle of chain) + D-Alanyl-D-alanine in the periplasm. murein L,D-carboxypeptidase (murein5px3p) (periplasm) (EC 3.4.17.13), no gene assigned.
- two linked disacharide pentapeptide murein units (uncrosslinked, middle of chain) -> two disacharide linked murein units, pentapeptide crosslinked tetrapeptide (A2pm->D-ala) (middle of chain) + D-Alanine in the periplasm. murein crosslinking transpeptidase 1A:(A2pm->D-ala) (periplasm), encoded by ((ftsI or mrdA) or mrcB) or mrcA.
- two disacharide linked murein units, pentapeptide crosslinked tetrapeptide (A2pm->D-ala) (middle of chain) + H2O -> two disacharide linked murein units, tripeptide crosslinked tetrapeptide (A2pm->D-ala) (middle of chain) + D-Alanyl-D-alanine in the periplasm. murein L,D-carboxypeptidase (murein5px4p) (periplasm) (EC 3.4.17.13), no gene assigned.
- two disacharide linked murein units, pentapeptide crosslinked tetrapeptide (A2pm->D-ala) (middle of chain) + H2O -> D-Alanine + two disacharide linked murein units, tetrapeptide corsslinked tetrapeptide (A2pm->D-ala) (middle of chain) in the periplasm. murein D,D-carboxypeptidase (murein5px4p) (periplasm) (EC 3.4.16.4), encoded by ((dacA or dacB) or dacC) or dacD.
- two linked disacharide pentapeptide murein units (uncrosslinked, middle of chain) [periplasm] + Undecaprenyl-diphospho-N-acetylmuramoyl-(N-acetylglucosamine)-L-ala-D-glu-meso-2,6-diaminopimeloyl-D-ala-D-ala [cytoplasm] -> three linked disacharide pentapeptide murein units (uncrosslinked, middle of chain) [periplasm] + Undecaprenyl diphosphate [cytoplasm] + H+ [cytoplasm]. murein polymerizing transglycosylase 2 (three linked units), encoded by ((mrcA and murJ) or (mrcB and murJ)) or (murJ and pbpC).
- three linked disacharide pentapeptide murein units (uncrosslinked, middle of chain) -> three disacharide linked murein units (pentapeptide crosslinked tetrapeptide (A2pm->D-ala) tetrapeptide corsslinked tetrapeptide (A2pm->D-ala)) (middle of chain) + 2 D-Alanine in the periplasm. murein crosslinking transpeptidase 1A:(A2pm->D-ala) (periplasm), encoded by ((ftsI or mrdA) or mrcA) or mrcB.
- three disacharide linked murein units (pentapeptide crosslinked tetrapeptide (A2pm->D-ala) tetrapeptide corsslinked tetrapeptide (A2pm->D-ala)) (middle of chain) + H2O -> three disacharide linked murein units (tetrapeptide crosslinked tetrapeptide (A2pm->D-ala) & tetrapeptide corsslinked tetrapeptide (A2pm->D-ala)) (middle of chain) + D-Alanine in the periplasm. murein D,D-carboxypeptidase (murein5px4px4p) (periplasm) (EC 3.4.16.4), encoded by ((dacA or dacB) or dacC) or dacD.

Subsystem: Murein Biosynthesis